Nucleotide sugar metabolism in Streptococcus mutans U138
Subsystem of AGORA2 Streptococcus mutans U138, a genome-scale metabolic model of Streptococcus mutans U138, version 2.01. It holds 4 reactions and 8 genes.

reaction | equation | compartment | EC | gene rule | PMID
DDOGE: CDP-3,6-dideoxy-D-glucose 2-epimerase | CDP-3,6-dideoxy-D-glucose <-> CDP-3,6-dideoxy-D-mannose | cytosol | - | wecB [WP_002263104.1] or SMU60_RS05465 | -
G1PTT: Glucose-1-Phosphate Thymidylyltransferase | dTTP + D-Glucose 1-phosphate + H+ -> dTDP-glucose(2-) + Diphosphate | cytosol | 2.7.7.24 | rfbA [WP_002263084.1] or SMU60_RS05375 | -
TDPGDH: DTDPglucose 4, 6-Dehydratase | dTDP-glucose(2-) -> dTDP-4-dehydro-6-deoxy-alpha-D-glucose(2-) + H2O | cytosol | 4.2.1.46 | WP_002282787.1 or SMU60_RS05385 | -
R5PPT: ATP:D-ribose-5-phosphate 1-phosphotransferase | ATP + alpha-D-Ribose 5-phosphate <-> ADP + H+ + D-Ribose 1,5-bisphosphate | cytosol | - | SMU60_RS07390 or I6L88_RS03990 [WP_002264272.1] | -

Genes: wecB, SMU60_RS05465, rfbA, SMU60_RS05375, SMU60_RS07390, I6L88_RS03990, WP_002282787.1, SMU60_RS05385